Lreu_LR1 (Lactobacillus_reuteri_MM41A_GEM): Tyrosine, Tryptophan, and Phenylalanine Metabolism
Organism: Limosilactobacillus reuteri
16 reactions and 24 genes.
The model file names no subsystems; reactions are grouped by the subsystem or pathway that their identifiers have in BiGG, VMH, KEGG or MetaCyc, so a group may be only a fragment of its pathway.

1. 3-deoxy-D-arabino-heptulosonate 7-phosphate synthetase, EC 2.5.1.54
   D-Erythrose 4-phosphate + H2O + Phosphoenolpyruvate => 2-Dehydro-3-deoxy-D-arabino-heptonate 7-phosphate + Phosphate  (cytosol)
   Genes: LLMG_RS00665_missing or LLMG_RS06200_missing

2. 3-dehydroquinate synthase, EC 4.2.3.4
   2-Dehydro-3-deoxy-D-arabino-heptonate 7-phosphate => 3-Dehydroquinate + Phosphate  (cytosol)
   Genes: LLMG_RS09700_missing

3. 3-dehydroquinate dehydratase, irreversible, EC 4.2.1.10
   3-Dehydroquinate <=> 3-Dehydroshikimate + H2O  (cytosol)
   Genes: LLMG_RS04035_missing

4. Shikimate dehydrogenase, EC 1.1.1.25, 1.1.1.282
   3-Dehydroshikimate + H+ + Nicotinamide adenine dinucleotide phosphate - reduced <=> Nicotinamide adenine dinucleotide phosphate + Shikimate  (cytosol)
   Genes: LLMG_RS09705_missing

5. Shikimate kinase, EC 2.7.1.71
   ATP + Shikimate => ADP + H+ + Shikimate 5-phosphate  (cytosol)
   Genes: LLMG_RS09635_missing

6. 3-phosphoshikimate 1-carboxyvinyltransferase, EC 2.5.1.19
   Phosphoenolpyruvate + Shikimate 5-phosphate <=> 5-O-(1-Carboxyvinyl)-3-phosphoshikimate + Phosphate  (cytosol)
   Genes: LLMG_RS09640_missing

7. Chorismate synthase, EC 4.2.3.5
   5-O-(1-Carboxyvinyl)-3-phosphoshikimate => Chorismate + Phosphate  (cytosol)
   Genes: LLMG_RS09680_missing

8. Anthranilate synthase, EC 4.1.3.27
   Chorismate + L-Glutamine => Anthranilate + L-Glutamate + H+ + Pyruvate  (cytosol)
   Genes: LLMG_RS05235_missing and LLMG_RS05240_missing

9. Anthranilate phosphoribosyltransferase, EC 2.4.2.18
   Anthranilate + 5-Phospho-alpha-D-ribose 1-diphosphate => Diphosphate + N-(5-Phospho-D-ribosyl)anthranilate  (cytosol)
   Genes: LLMG_RS05245_missing

10. Phosphoribosylanthranilate isomerase (irreversible), EC 5.3.1.24
   N-(5-Phospho-D-ribosyl)anthranilate <=> 1-(2-Carboxyphenylamino)-1-deoxy-D-ribulose 5-phosphate  (cytosol)
   Genes: LLMG_RS05270_missing

11. Indole-3-glycerol-phosphate synthase, EC 4.1.1.48
   1-(2-Carboxyphenylamino)-1-deoxy-D-ribulose 5-phosphate + H+ => C'-(3-Indolyl)-glycerol 3-phosphate + CO2 + H2O  (cytosol)
   Genes: LLMG_RS05265_missing

12. Tryptophan synthase (indoleglycerol phosphate), EC 4.2.1.20
   C'-(3-Indolyl)-glycerol 3-phosphate + L-Serine => Glyceraldehyde 3-phosphate + H2O + L-Tryptophan  (cytosol)
   Genes: LLMG_RS05280_missing and LLMG_RS05285_missing

13. Phenylalanine transaminase, EC 2.6.1.1, 2.6.1.42, 2.6.1.5, 2.6.1.57, 2.6.1.58, 2.6.1.9
   2-Oxoglutarate + L-Phenylalanine <=> L-Glutamate + Phenylpyruvate  (cytosol)
   Genes: ((LLMG_RS06585_missing or (DKZ20_09750 or LLMG_RS10105_missing)) or (DKZ20_09980 or lp_2684_missing or lp_1739_missing)) or DKZ20_04325

14. Tyrosine transaminase, EC 2.6.1.1, 2.6.1.5, 2.6.1.57, 2.6.1.9
   2-Oxoglutarate + L-Tyrosine <=> 3-(4-Hydroxyphenyl)pyruvate + L-Glutamate  (cytosol)
   Genes: ((LLMG_RS06585_missing or (DKZ20_09750 or LLMG_RS10105_missing)) or (DKZ20_09980 or lp_2684_missing or lp_1739_missing)) or DKZ20_04325

15. Chorismate mutase, EC 5.4.99.5
   Chorismate => Prephenate  (cytosol)
   Genes: LLMG_RS12465_missing

16. Prephenate dehydrogenase, EC 1.3.1.12
   Nicotinamide adenine dinucleotide + Prephenate => 3-(4-Hydroxyphenyl)pyruvate + CO2 + Nicotinamide adenine dinucleotide - reduced  (cytosol)
   Genes: LLMG_RS09645_missing